AGORA2 Escherichia coli O10K5LH4 str ATCC 23506: Flavonoid, isoflavonoid, and polyphenol metabolism
Organism: Escherichia coli O10K5LH4 str ATCC 23506
23 reactions and 20 genes.

reaction | equation | compartment | EC | gene rule | PMID
AMZMT: S-Adenosyl-L-methionine:zymosterol C-methyltransferase | S-Adenosyl-L-methionine + zymosterol ⇌ S-Adenosyl-L-homocysteine + Fecosterol + proton | cytosol | - | ECK5_RS06340 or WP_000816232.1 | -
CARTNLMT: S-Adenosyl-L-methionine: Cycloartenol Methyltransferase | S-Adenosyl-L-methionine + Cycloartenol ⇌ 24-Methylenecycloartanol + S-Adenosyl-L-homocysteine + proton | cytosol | - | ECK5_RS06340 or WP_000816232.1 | -
CCLYSMT: S-Adenosyl-L-methionine:cytochrome-c-L-lysine N6-methyltransferase | Protein N6,N6-dimethyl-L-lysine + S-Adenosyl-L-methionine ⇌ Protein N6,N6,N6-trimethyl-L-lysine + S-Adenosyl-L-homocysteine | cytosol | - | ECK5_RS16185 | -
CLYSMT: S-Adenosyl-L-methionine:calmodulin-L-lysine N6-methyltransferase | S-Adenosyl-L-methionine + Calmodulin L-lysine ⇌ S-Adenosyl-L-homocysteine + Calmodulin N6-methyl-L-lysine + proton | cytosol | - | ECK5_RS16185 | -
MDHHTMT: S-adenosyl-L-methionine:16-methoxy-2,3-dihydro-3-hydroxytabersonine N-methyltransferase | 16-Methoxy-2,3-dihydro-3-hydroxytabersonine + S-Adenosyl-L-methionine ⇌ S-Adenosyl-L-homocysteine + Deacetoxyvindoline + proton | cytosol | - | ECK5_RS07715 or WP_000805497.1 | -
SMTHFMT: S-Adenosyl-L-methionine:5,7,4-trihydroxyflavone 4-O-methyltransferase | S-Adenosyl-L-methionine + Apigenin ⇌ Acacetin + S-Adenosyl-L-homocysteine + proton | cytosol | - | WP_000098896.1 or ECK5_RS10835 | -
HCCOAHCLT: hydroxycinnamoyl-CoA:anthocyanidin 3,5-diglucoside 5-O-glucoside-6-O-hydroxycinnamoyltransferase | Caffeoyl-CoA + Pelargonidin 3,5-di-beta-D-glucoside ⇌ Coenzyme A + proton + Pelargonidin 3-glucoside 5-caffeoylglucoside | cytosol | - | ECK5_RS01200 | -
HCCOAHCMLT: hydroxycinnamoyl-CoA:anthocyanidin 3,5-diglucoside 5-O-glucoside-6-O-hydroxycinnamoyltransferase | Caffeoyl-CoA + Delphinidin 3,5-diglucoside ⇌ Coenzyme A + Delphinidin 3-glucoside 5-caffoyl-glucoside + proton | cytosol | - | ECK5_RS01200 | -
HCCOAHCT: hydroxycinnamoyl-CoA:anthocyanidin 3,5-diglucoside 5-O-glucoside-6-O-hydroxycinnamoyltransferase | 4-coumaroyl-CoA(4-) + Pelargonidin 3,5-di-beta-D-glucoside ⇌ Pelargonidin 3-O-beta-D-glucoside 5-O-(6-coumaroyl-beta-D-glucoside) + Coenzyme A | cytosol | - | ECK5_RS01200 | -
HCLCOAHCT: hydroxycinnamoyl-CoA:anthocyanidin 3,5-diglucoside 5-O-glucoside-6-O-hydroxycinnamoyltransferase | 4-coumaroyl-CoA(4-) + Delphinidin 3,5-diglucoside ⇌ Delphinidin 3-O-beta-D-glucoside 5-O-(6-coumaroyl-beta-D-glucoside) + Coenzyme A | cytosol | - | ECK5_RS01200 | -
HCMLCOAHCLT: hydroxycinnamoyl-CoA:anthocyanidin 3,5-diglucoside 5-O-glucoside-6-O-hydroxycinnamoyltransferase | Caffeoyl-CoA + Cyanin ⇌ Cyanidin 3-glucoside 5-caffeoylglucoside + Coenzyme A + proton | cytosol | - | ECK5_RS01200 | -
HCMLCOAHCT: hydroxycinnamoyl-CoA:anthocyanidin 3,5-diglucoside 5-O-glucoside-6-O-hydroxycinnamoyltransferase | 4-coumaroyl-CoA(4-) + Cyanin ⇌ Cyanidin 3-O-beta-D-glucoside 5-O-(6-coumaroyl-beta-D-glucoside) + Coenzyme A | cytosol | - | ECK5_RS01200 | -
KVTNHHL: Kievitone-hydrate hydro-lyase | Kievitone hydrate ⇌ Water + Kievitone | cytosol | - | ECK5_RS09070 | -
MBFRLAAH: 4-Methylumbelliferyl-acetate acylhydrolase | 4-Methylumbelliferyl acetate + Water ⇌ Acetate + proton + Hymecromone | cytosol | - | ECK5_RS21855 or WP_000801813.1 | -
MCOAMT: Malonyl-CoA:anthranilate N-malonyltransferase | anthranilate + Malonyl-CoA ⇌ Coenzyme A + N-Malonylanthranilate | cytosol | - | ECK5_RS18810 or WP_001186650.1 | -
MNDLTOR: (R)-mandelate:NAD+ 2-oxidoreductase | Nicotinamide adenine dinucleotide + (R)-Mandelate ⇌ Benzoylformate + proton + Nicotinamide adenine dinucleotide - reduced | cytosol | - | ECK5_RS08385 or WP_000799956.1 | -
QRCTNOR: quercetin:oxygen 2,3-oxidoreductase (decyclizing) | O2 + Quercetin ⇌ 2-Protocatechoylphloroglucinolcarboxylate + carbon monoxide | cytosol | - | WP_000639811.1 | -
RCTRNLOR: (R)-(+)-Citronellal:NAD+ Oxidoreductase | Water + Nicotinamide adenine dinucleotide + (R)-(+)-Citronellal ⇌ Citronellate + 2 proton + Nicotinamide adenine dinucleotide - reduced | cytosol | - | WP_000799956.1 or ECK5_RS08385 | -
SCTRNLOR: (S)-(-)-Citronellal:NAD+ Oxidoreductase | Water + Nicotinamide adenine dinucleotide + (S)-3,7-Dimethyloct-6-enal ⇌ Citronellate + 2 proton + Nicotinamide adenine dinucleotide - reduced | cytosol | - | ECK5_RS08385 or WP_000799956.1 | -
TMCOR: thiomorpholine-3-carboxylate:NADP+ 5,6-oxidoreductase | Nicotinamide adenine dinucleotide phosphate + Thiomorpholine 3-carboxylate ⇌ 3,4-Dehydrothiomorpholine-3-carboxylate + proton + Nicotinamide adenine dinucleotide phosphate - reduced | cytosol | - | ECK5_RS02380 or WP_001028083.1 | -
TMRPNCOR: thiomorpholine-3-carboxylate:NAD+ 5,6-oxidoreductase | Nicotinamide adenine dinucleotide + Thiomorpholine 3-carboxylate ⇌ 3,4-Dehydrothiomorpholine-3-carboxylate + proton + Nicotinamide adenine dinucleotide - reduced | cytosol | - | ECK5_RS02380 or WP_001028083.1 | -
VXNTHNNI: violaxanthin-neoxanthin isomerase (epoxide-opening) | Violaxanthin ⇌ Neoxanthin | cytosol | - | ECK5_RS15335 or ECK5_RS07040 | -
VXTHNNXI: violaxanthin-neoxanthin isomerase (epoxide-opening) | 9-cis-Neoxanthin ⇌ 9-cis-Violaxanthin | cytosol | - | ECK5_RS15335 or ECK5_RS07040 | -